Phenylalanine metabolism in an organism or community that the file does not name
Subsystem of 4_Group3_ENRICHMENT (AuReMe/MeneVal), a genome-scale metabolic model of an organism or community that the file does not name. It holds 3 reactions and 2 genes.
The model file names no subsystems; reactions are grouped by the subsystem or pathway that their identifiers have in BiGG, VMH, KEGG or MetaCyc, so a group may be only a fragment of its pathway.

- hippurate + H2O -> benzoate + glycine in the cytosol. N-Benzoylglycine amidohydrolase, encoded by c4924.
- 3-phenyl-2-oxopropanoate <-> enol-phenylpyruvate in the cytosol. Phenylpyruvate keto-enol-isomerase, no gene assigned.
- a 4a-hydroxytetrahydropteridine -> a 6,7-dihydropteridine + H2O in the cytosol. L-Phenylalanine,tetrahydrobiopterin:oxygen oxidoreductase, encoded by c0863.